S99_minglc_871_04-11-2021 (andreas-wagner-uzh/community-assembly-2022): Fructose and mannose metabolism
Organism: an organism or community that the file does not name
5 reactions.
The model file names no subsystems; reactions are grouped by the subsystem or pathway that their identifiers have in BiGG, VMH, KEGG or MetaCyc, so a group may be only a fragment of its pathway.

reaction | equation | compartment | EC | gene rule | PMID
R02925: D-Sorbitol:(acceptor) 1-oxidoreductase | L-Sorbose + fadh2 -> FAD + sbt-D | cytosol | - | - | -
R01787: alpha-D-Glucose:NADP+ 1-oxidoreductase | NADP + sbt-D <-> NADPH + H+ + ALPHA-D-GLUCOSE | cytosol | - | - | -
R02073: 6-phosphofructokinase (pyrophosphate) | PPi + 6-O-phosphonato-beta-D-fructofuranose <-> Phosphate + 1,6-di-O-phosphonato-beta-D-fructofuranose | cytosol | - | - | -
R00877: D-Mannose ketol-isomerase | man <-> fru | cytosol | - | - | -
R01207: D-Mannitol:NAD+ 2-oxidoreductase | N-Acetyl-D-glucosamine <-> acmana | cytosol | - | - | -